AGORA2 Brevibacillus agri 5 2: Propanoate metabolism
Organism: Brevibacillus agri 5 2
11 reactions and 21 genes.

- 2-Hydroxybutyrate + NAD+ ⇌ 2-Oxobutanoate + H+ + NADH in the cytosol. 2-Hydroxybutyrate:NAD+ Oxidoreductase (EC 1.1.1.27), encoded by g.240096.CDS.4819.
- Acetoacetate + ATP + CoA → Acetoacetyl-CoA + AMP + Diphosphate in the cytosol. Acetoacetyl Coenzyme A:Acetate Coa-Transferase (EC 6.2.1.16), encoded by g.240096.CDS.737 or ((g.240096.CDS.1782 or g.240096.CDS.4079 or g.240096.CDS.737 or g.240096.CDS.1225 or g.240096.CDS.1380) and unknown gene).
- Succinyl-CoA ⇌ (R)-methylmalonyl-CoA(5-) in the cytosol. Methylmalonyl-CoA mutase (EC 5.4.99.2), encoded by g.240096.CDS.272 or g.240096.CDS.4777 or g.240096.CDS.4102.
- (R)-methylmalonyl-CoA(5-) ⇌ (S)-methylmalonyl-CoA(5-) in the cytosol. methylmalonyl-CoA epimerase (EC 5.1.99.1), encoded by g.240096.CDS.393 or g.240096.CDS.931.
- H2O + (S)-methylmalonyl-CoA(5-) ⇌ Methylmalonate + CoA + H+ in the cytosol. (S)-Methylmalonyl-CoA hydrolase, encoded by g.240096.CDS.1909 or g.240096.CDS.4699 or g.240096.CDS.5117.
- (S)-methylmalonyl-CoA(5-) + Pyruvate ⇌ Oxaloacetate + Propanoyl-CoA in the cytosol. S 2 Methyl 3 oxopropanoyl CoA pyruvate carboxyltransferase, encoded by g.240096.CDS.1026.
- Malonyl-CoA + Pyruvate ⇌ Acetyl-CoA + Oxaloacetate in the cytosol. Malonyl CoA pyruvate carboxytransferase, encoded by g.240096.CDS.1026.
- H2O + Oxaloacetate + Propanoyl-CoA → 2-methylcitrate(3-) + CoA + H+ in the cytosol. 2-Methylcitrate Synthase (EC 2.3.3.5), encoded by g.240096.CDS.5391.
- CoA + 3-oxopropanoate + NADP+ ⇌ H+ + Malonyl-CoA + NADPH in the cytosol. 3-Oxopropanoate:NADP+ oxidoreductase (decarboxylating, CoA-acetylating), encoded by g.240096.CDS.3175.
- ADP + Propanoyl phosphate ⇌ ATP + Propionate in the cytosol. Propionate kinase (EC 2.7.2.1), encoded by g.240096.CDS.4764.
- ATP + CoA + Propionate → ADP + phosphate + Propanoyl-CoA in the cytosol. Acetate Coenzyme A Ligase (ADP-Forming) (EC 6.2.1.13), encoded by unknown gene and (g.240096.CDS.5408 or g.240096.CDS.4058 or g.240096.CDS.5438).